Organism: Bos taurus
Category: Metabolic

Summary:
A triglyceride (TG, triacylglycerol, TAG, or triacylglyceride) is an ester derived from glycerol and three fatty acids. Triglycerides are the main constituents of body fat in humans and other animals, as well as vegetable fat. They are also present in the blood to enable the bidirectional transference of adipose fat and blood glucose from the liver, and are a major component of human skin oils (Wikipedia). De novo biosynthesis of triglycerides is also known as the phosphatidic acid pathway, and it is mainly associated with the liver and adipose tissue. All membrane-localized enzymes are coloured dark green in the image. First, dihydroxyacetone phosphate (or glycerone phosphate) from glycolysis is used by the cytosolic enzyme glycerol-3-phosphate dehydrogenase [NAD(+)] to synthesize sn-glycerol 3-phosphate. Second, the mitochondrial outer membrane enzyme glycerol-3-phosphate acyltransferase esterifies an acyl-group to the sn-1 position of sn-glycerol 3-phosphate to form 1-acyl-sn-glycerol 3-phosphate (lysophosphatidic acid or LPA). The next three steps are localized to the endoplasmic reticulum membrane. The enzyme 1-acyl-sn-glycerol-3-phosphate acyltransferase converts LPA into phosphatidic acid (1,2-diacyl-sn-glycerol 3-phosphate) by esterifying an acyl-group to the sn-2 position of the glycerol backbone. Next, magnesium-dependent phosphatidate phosphatase catalyzes the conversion of phosphatidic acid into diacylglycerol. Last, the enzyme diacylglycerol O-acyltransferase synthesizes triacylglycerol from diacylglycerol and a fatty acyl-CoA.

Reactions and transport:
1. NADH + Dihydroxyacetone phosphate + Hydrogen Ion => NAD + Glycerol 3-phosphate; enzyme: Glycerol-3-phosphate dehydrogenase [NAD(+)], cytoplasmic (GPD1)
2. Isoeicosanoyl-CoA + Glycerol 3-phosphate => Coenzyme A + LPA(i-20:0/0:0); enzyme: Dihydroxyacetone phosphate acyltransferase (GNPAT)
3. Transport: LPA(i-20:0/0:0) [Mitochondrial Outer Membrane] => LPA(i-20:0/0:0) [Endoplasmic Reticulum Membrane]
4. LPA(i-20:0/0:0) + Isoeicosanoyl-CoA => Coenzyme A + PA(i-20:0/i-20:0); enzyme: 1-acyl-sn-glycerol-3-phosphate acyltransferase alpha (AGPAT1)
5. Water + PA(i-20:0/i-20:0) => DG(i-20:0/i-20:0/0:0) + Phosphate; enzyme: Lipin 1 (LPIN1)
6. DG(i-20:0/i-20:0/0:0) + Isotridecanoyl-CoA => Coenzyme A + TG(i-20:0/i-20:0/i-13:0); enzyme: Diacylglycerol O-acyltransferase 1 (DGAT1)

Linked pathways:
Glycolysis via Dihydroxyacetone phosphate

Proteins:
Glycerol-3-phosphate dehydrogenase [NAD(+)], cytoplasmic (GPD1, Q5EA88); Dihydroxyacetone phosphate acyltransferase (GNPAT, A4IF87); Lipin 1 (LPIN1, E1BPE8); Diacylglycerol O-acyltransferase 1 (DGAT1, Q8MK44); 1-acyl-sn-glycerol-3-phosphate acyltransferase alpha (AGPAT1, Q95JH2)

Metabolites:
Coenzyme A; DG(i-20:0/i-20:0/0:0); Dihydroxyacetone phosphate; Glycerol 3-phosphate; Hydrogen Ion; Isoeicosanoyl-CoA; Isotridecanoyl-CoA; LPA(i-20:0/0:0); NAD; NADH; PA(i-20:0/i-20:0); Phosphate; TG(i-20:0/i-20:0/i-13:0); Water

Pathway: De Novo Triacylglycerol Biosynthesis TG(i-20:0/i-20:0/i-13:0) (SMP0111260, PW112303)